A KEGG organism pathway
Organism: Battus philenor (pipe-vine swallowtail) (Eukaryotes > Animals > Insects > Lepidoptera) (part 4 of 9)
Genes are placed on KEGG's reference pathway by orthology. The organism may not use every step.

Reaction sequence 59:
(2) gamma-L-Glutamyl-L-cysteine <=> Glutathione. ATP + gamma-L-Glutamyl-L-cysteine + Glycine <=> ADP + Orthophosphate + Glutathione (R00497, EC 6.3.2.3). Catalysed by glutathione synthase: 137925435.

Reaction sequence 60:
(1) Sphingosine <=> Sphingosine 1-phosphate. Sphingosine + ATP <=> Sphingosine 1-phosphate + ADP (R01926, EC 2.7.1.91). Catalysed by sphingosine kinase: 137919248.
(2) Sphingosine 1-phosphate <=> Ethanolamine phosphate. Sphingosine 1-phosphate <=> Ethanolamine phosphate + Hexadecenal (R06516, EC 4.1.2.27). Catalysed by sphinganine-1-phosphate aldolase: Sply (137931501).

Reaction sequence 61:
(1) Starch <=> D-Glucose 1-phosphate. Starch + Orthophosphate <=> Amylose + D-Glucose 1-phosphate (R02111, EC 2.4.1.1). Catalysed by glycogen phosphorylase: Glyp (137932697); glycogen debranching enzyme: 137931335.
(2) D-Glucose 1-phosphate <=> D-Glucose 6-phosphate (R08639, EC 5.4.2.2). Catalysed by phosphoglucomutase: Pgm1.

Reaction sequence 62:
(1) GDP-mannose <=> GDP-4-dehydro-6-deoxy-D-mannose. GDP-mannose <=> GDP-4-dehydro-6-deoxy-D-mannose + H2O (R00888, EC 4.2.1.47). Catalysed by GDPmannose 4,6-dehydratase: Gmd (137929959).
(2) GDP-4-dehydro-6-deoxy-D-mannose <=> GDP-L-fucose. GDP-L-fucose + NADP+ <=> GDP-4-dehydro-6-deoxy-D-mannose + NADPH + H+ (R05692, EC 1.1.1.271). Catalysed by GDP-L-fucose synthase: Gmer (137926136).

Reaction sequence 63:
(1) 1-Phosphatidyl-D-myo-inositol <=> (GlcNAc)1 (Ino-P)1. UDP-N-acetyl-D-glucosamine + 1-Phosphatidyl-D-myo-inositol <=> UDP + G00143 (R05916, EC 2.4.1.198). Catalysed by phosphatidylinositol N-acetylglucosaminyltransferase subunit A: PIG-A (137928797); phosphatidylinositol N-acetylglucosaminyltransferase subunit H: 137919931; phosphatidylinositol N-acetylglucosaminyltransferase subunit Q: PIG-Q (137932089); phosphatidylinositol N-acetylglucosaminyltransferase subunit P: PIG-P (137930507).
(2) (GlcNAc)1 (Ino-P)1 <=> (GlcN)1 (Ino-P)1. G00143 + H2O <=> G00144 + Acetate (R05917, EC 3.5.1.89). Catalysed by N-acetylglucosaminylphosphatidylinositol deacetylase: PIG-L (137923955).
(3) (GlcN)1 (Ino-P)1 <=> (GlcN)1 (Ino(acyl)-P)1. G00144 + Palmitoyl-CoA <=> G00145 + CoA (R05918, EC 2.3.-.-). Catalysed by glucosaminylphosphatidylinositol acyltransferase: 137922292.
(4) (GlcN)1 (Ino(acyl)-P)1 <=> (GlcN)1 (Ino(acyl)-P)1 (Man)1. Dolichyl phosphate D-mannose + G00145 <=> Dolichyl phosphate + G00146 (R05919, EC 2.4.1.-). Catalysed by GPI mannosyltransferase 1 subunit M: PIG-M (137925037); GPI mannosyltransferase 1 subunit X: PIG-X (137933547).
(5) (GlcN)1 (Ino(acyl)-P)1 (Man)1 <=> (GlcN)1 (Ino(acyl)-P)1 (Man)2. G00146 + Dolichyl phosphate D-mannose <=> G13128 + Dolichyl phosphate (R12350, EC 2.4.1.-). Catalysed by GPI mannosyltransferase 2: PIG-V (137923205).
(6) (GlcN)1 (Ino(acyl)-P)1 (Man)2 <=> (GlcN)1 (Ino(acyl)-P)1 (Man)2 (EtN)1 (P)1. G13128 + Phosphatidylethanolamine <=> G00148 + 1,2-Diacyl-sn-glycerol (R12351, EC 2.7.-.-). Catalysed by GPI ethanolamine phosphate transferase 1: PIG-N (137926564).
(7) (GlcN)1 (Ino(acyl)-P)1 (Man)2 (EtN)1 (P)1 <=> (GlcN)1 (Ino(acyl)-P)1 (Man)3 (EtN)1 (P)1. Dolichyl phosphate D-mannose + G00148 <=> Dolichyl phosphate + G00149 (R05922, EC 2.4.1.-). Catalysed by GPI mannosyltransferase 3: PIG-B (137923678).
(8) (GlcN)1 (Ino(acyl)-P)1 (Man)3 (EtN)1 (P)1 <=> (GlcN)1 (Ino(acyl)-P)1 (Man)3 (EtN)2 (P)2. Phosphatidylethanolamine + G00149 <=> 1,2-Diacyl-sn-glycerol + G13044 (R08107, EC 2.7.-.-). Catalysed by GPI ethanolamine phosphate transferase 2/3 subunit F: PIG-F (137931750); GPI ethanolamine phosphate transferase 3 subunit O: PIG-O (137921351).
(9) (GlcN)1 (Ino(acyl)-P)1 (Man)3 (EtN)2 (P)2 <=> (GlcN)1 (Ino(acyl)-P)1 (Man)3 (EtN)3 (P)3. Phosphatidylethanolamine + G13044 <=> 1,2-Diacyl-sn-glycerol + G13152 (R12702, EC 2.7.-.-). Catalysed by GPI ethanolamine phosphate transferase 2/3 subunit F: PIG-F; ethanolamine phosphate transferase 2 subunit G: PIG-G (137921329).

Reaction sequence 64 (genes listed for only part of it):
(1) D-Ribulose 1,5-bisphosphate <=> 2-Phosphoglycolate + 3-Phospho-D-glycerate. Reaction R03140. No gene is listed for this step.
(2) 2-Phosphoglycolate <=> Glycolate. 2-Phosphoglycolate + H2O <=> Glycolate + Orthophosphate (R01334, EC 3.1.3.18). Catalysed by phosphoglycolate phosphatase: 137919143.
(3) Glycolate + Oxygen <=> Glyoxylate + Hydrogen peroxide (R00475, EC 1.1.3.15). Catalysed by (S)-2-hydroxy-acid oxidase: Hao (137929497).
(4) Hydrogen peroxide => Oxygen. 2 Hydrogen peroxide <=> Oxygen + 2 H2O (R00009, EC 1.11.1.6). Catalysed by catalase: 137918550, 137931210, Cat (137933030).
(5) From the product of step 3: Glyoxylate + L-Glutamate <=> 2-Oxoglutarate + Glycine. Glycine + 2-Oxoglutarate <=> Glyoxylate + L-Glutamate (R00372, EC 2.6.1.44). Catalysed by alanine-glyoxylate transaminase / (R)-3-amino-2-methylpropionate-pyruvate transaminase: 137919586; alanine-glyoxylate transaminase / serine-glyoxylate transaminase / serine-pyruvate transaminase: Agxt (137933400).
  Alternative to step 5: Glyoxylate <=> Glycine. L-Alanine + Glyoxylate <=> Pyruvate + Glycine (R00369, EC 2.6.1.44). Catalysed by alanine-glyoxylate transaminase / (R)-3-amino-2-methylpropionate-pyruvate transaminase: 137919586; alanine-glyoxylate transaminase / serine-glyoxylate transaminase / serine-pyruvate transaminase: Agxt.
(6) Glycine <=> L-Serine. Reaction R00945 (Shmt), as in step 1 of reaction sequence 25.
(7) L-Serine + Glyoxylate <=> Hydroxypyruvate + Glycine (R00588, EC 2.6.1.45). Catalysed by alanine-glyoxylate transaminase / serine-glyoxylate transaminase / serine-pyruvate transaminase: Agxt.
(8) Hydroxypyruvate <=> D-Glycerate. D-Glycerate + NAD+ <=> Hydroxypyruvate + NADH + H+ (R01388, EC 1.1.1.81). Catalysed by glyoxylate/hydroxypyruvate reductase: 137918637, 137918764, 137918897. Alternatively: D-Glycerate + NADP+ <=> Hydroxypyruvate + NADPH + H+ (R01392, EC 1.1.1.79, 1.1.1.81). Catalysed by glyoxylate/hydroxypyruvate reductase: 137918637, 137918764, 137918897.
(9) D-Glycerate <=> 3-Phospho-D-glycerate. Reaction R01514. No gene is listed for this step.
(10) From the product of step 7: Glycine <=> Ammonia. Reaction R01221 (137930785, DLDH, 137920238, 137919388, 137933654), as in step 4 of reaction sequence 36.

Reaction sequence 65 (genes listed for only part of it):
(1) GTP <=> Formamidopyrimidine nucleoside triphosphate. Reaction R00428 (Pu), as in step 1 of reaction sequence 21.
(2) Formamidopyrimidine nucleoside triphosphate <=> 2,5-Diaminopyrimidine nucleoside triphosphate. Reaction R05046 (Pu), as in step 2 of reaction sequence 21.
(3) 2,5-Diaminopyrimidine nucleoside triphosphate <=> 2,5-Diamino-6-(5'-triphosphoryl-3',4'-trihydroxy-2'-oxopentyl)-amino-4-oxopyrimidine. Reaction R05048 (Pu), as in step 3 of reaction sequence 21.
(4) 2,5-Diamino-6-(5'-triphosphoryl-3',4'-trihydroxy-2'-oxopentyl)-amino-4-oxopyrimidine <=> 7,8-Dihydroneopterin 3'-triphosphate. Reaction R04639 (Pu), as in step 4 of reaction sequence 21.
(5) 7,8-Dihydroneopterin 3'-triphosphate <=> Dihydroneopterin phosphate. Reaction R04638. No gene is listed for this step.
(6) Dihydroneopterin phosphate <=> 7,8-Dihydroneopterin. Reaction R04621. No gene is listed for this step.
  Alternative to steps 5-6: 7,8-Dihydroneopterin 3'-triphosphate <=> 7,8-Dihydroneopterin. 7,8-Dihydroneopterin 3'-triphosphate + 3 H2O <=> 7,8-Dihydroneopterin + 3 Orthophosphate (R04620, EC 3.1.3.1). Catalysed by alkaline phosphatase: 137918850, 137918851, 137932424, 137933175, 137933250, 137933862.
(7) 7,8-Dihydroneopterin <=> 6-(Hydroxymethyl)-7,8-dihydropterin. Reaction R03504. No gene is listed for this step.
(8) 6-(Hydroxymethyl)-7,8-dihydropterin <=> 6-Hydroxymethyl-7,8-dihydropterin diphosphate. Reaction R03503. No gene is listed for this step.
(9) From the product of step 7: 6-(Hydroxymethyl)-7,8-dihydropterin <=> Dihydropteroate. Reaction R03066. No gene is listed for this step.
(10) From the product of step 8: 6-Hydroxymethyl-7,8-dihydropterin diphosphate <=> Dihydropteroate. Reaction R03067. No gene is listed for this step.
(11) Dihydropteroate <=> Dihydrofolate. ATP + Dihydropteroate + L-Glutamate <=> ADP + Orthophosphate + Dihydrofolate (R02237, EC 6.3.2.17). Catalysed by folylpolyglutamate synthase: Fpgs1 (137929603).
(12) Dihydrofolate <=> Tetrahydrofolate. Tetrahydrofolate + NAD+ <=> Dihydrofolate + NADH + H+ (R00936, EC 1.5.1.3). Catalysed by dihydrofolate reductase: Dhfr (137922874). Alternatively: Tetrahydrofolate + NADP+ <=> Dihydrofolate + NADPH + H+ (R00939, EC 1.5.1.3). Catalysed by dihydrofolate reductase: Dhfr.

Reaction sequence 66 (genes listed for only part of it):
(1) L-Methionine <=> S-Adenosyl-L-methionine. Reaction R00177 (Sam-S), as in step 1 of reaction sequence 32.
(2) S-Adenosyl-L-methionine <=> S-Adenosylmethioninamine. S-Adenosyl-L-methionine + H+ <=> S-Adenosylmethioninamine + CO2 (R00178, EC 4.1.1.50). Catalysed by S-adenosylmethionine decarboxylase: SamDC (137918752).
(3) S-Adenosylmethioninamine <=> 5'-Methylthioadenosine. S-Adenosylmethioninamine + Putrescine <=> 5'-Methylthioadenosine + Spermidine (R01920, EC 2.5.1.16). Catalysed by spermidine synthase: SpdS (137932600).
(4) 5'-Methylthioadenosine <=> 5-Methylthio-D-ribose. Reaction R01401. No gene is listed for this step.
(5) 5-Methylthio-D-ribose <=> S-Methyl-5-thio-D-ribose 1-phosphate. Reaction R04143. No gene is listed for this step.
  Alternative to steps 4-5: 5'-Methylthioadenosine <=> S-Methyl-5-thio-D-ribose 1-phosphate. 5'-Methylthioadenosine + Orthophosphate <=> Adenine + S-Methyl-5-thio-D-ribose 1-phosphate (R01402, EC 2.4.2.28). Catalysed by 5'-methylthioadenosine phosphorylase: Mtap (137924743).
(6) S-Methyl-5-thio-D-ribose 1-phosphate <=> S-Methyl-5-thio-D-ribulose 1-phosphate (R04420, EC 5.3.1.23). Catalysed by methylthioribose-1-phosphate isomerase: 137931880.
(7) S-Methyl-5-thio-D-ribulose 1-phosphate <=> 2,3-Diketo-5-methylthiopentyl-1-phosphate. S-Methyl-5-thio-D-ribulose 1-phosphate <=> 2,3-Diketo-5-methylthiopentyl-1-phosphate + H2O (R07392, EC 4.2.1.109). Catalysed by methylthioribulose-1-phosphate dehydratase: 137933727.
(8) 2,3-Diketo-5-methylthiopentyl-1-phosphate <=> 2-Hydroxy-3-keto-5-methylthiopentenyl-1-phosphate. Reaction R07393. No gene is listed for this step.
(9) 2-Hydroxy-3-keto-5-methylthiopentenyl-1-phosphate <=> 1,2-Dihydroxy-5-(methylthio)pent-1-en-3-one. Reaction R07394. No gene is listed for this step.
(10) 1,2-Dihydroxy-5-(methylthio)pent-1-en-3-one <=> 4-Methylthio-2-oxobutanoic acid. 1,2-Dihydroxy-5-(methylthio)pent-1-en-3-one + Oxygen <=> 4-Methylthio-2-oxobutanoic acid + Formate (R07364, EC 1.13.11.54). Catalysed by 1,2-dihydroxy-3-keto-5-methylthiopentene dioxygenase: Adi1 (137926868).
(11) 4-Methylthio-2-oxobutanoic acid <=> L-Methionine. 4-Methylthio-2-oxobutanoic acid + L-Glutamate <=> L-Methionine + 2-Oxoglutarate (R07396, EC 2.6.1.5). Catalysed by tyrosine aminotransferase: Tat.

Reaction sequence 67 (genes listed for only part of it):
(1) 5-Phospho-alpha-D-ribose 1-diphosphate + L-Glutamine <=> 5-Phosphoribosylamine. 5-Phosphoribosylamine + Diphosphate + L-Glutamate <=> L-Glutamine + 5-Phospho-alpha-D-ribose 1-diphosphate + H2O (R01072, EC 2.4.2.14). Catalysed by amidophosphoribosyltransferase: 137929604.
(2) 5-Phosphoribosylamine <=> 5'-Phosphoribosylglycinamide. Reaction R04144. No gene is listed for this step.
(3) 5'-Phosphoribosylglycinamide <=> 5'-Phosphoribosyl-N-formylglycinamide. Reaction R04325 or R06974. No gene is listed for this step.
(4) 5'-Phosphoribosyl-N-formylglycinamide <=> 2-(Formamido)-N1-(5'-phosphoribosyl)acetamidine. ATP + 5'-Phosphoribosyl-N-formylglycinamide + L-Glutamine + H2O <=> ADP + Orthophosphate + 2-(Formamido)-N1-(5'-phosphoribosyl)acetamidine + L-Glutamate (R04463, EC 6.3.5.3). Catalysed by phosphoribosylformylglycinamidine synthase: Pfas (137931294).
(5) 2-(Formamido)-N1-(5'-phosphoribosyl)acetamidine <=> Aminoimidazole ribotide. Reaction R04208. No gene is listed for this step.
(6) Aminoimidazole ribotide <=> 5-Carboxyamino-1-(5-phospho-D-ribosyl)imidazole. Reaction R07404. No gene is listed for this step.
(7) 5-Carboxyamino-1-(5-phospho-D-ribosyl)imidazole <=> 1-(5-Phospho-D-ribosyl)-5-amino-4-imidazolecarboxylate. Reaction R07405. No gene is listed for this step.
  Alternative to steps 6-7: Aminoimidazole ribotide <=> 1-(5-Phospho-D-ribosyl)-5-amino-4-imidazolecarboxylate. 1-(5-Phospho-D-ribosyl)-5-amino-4-imidazolecarboxylate <=> Aminoimidazole ribotide + CO2 (R04209, EC 4.1.1.21). Catalysed by phosphoribosylaminoimidazole carboxylase / phosphoribosylaminoimidazole-succinocarboxamide synthase: Paics (137929426).
(8) 1-(5-Phospho-D-ribosyl)-5-amino-4-imidazolecarboxylate <=> 1-(5'-Phosphoribosyl)-5-amino-4-(N-succinocarboxamide)-imidazole. ATP + 1-(5-Phospho-D-ribosyl)-5-amino-4-imidazolecarboxylate + L-Aspartate <=> ADP + Orthophosphate + 1-(5'-Phosphoribosyl)-5-amino-4-(N-succinocarboxamide)-imidazole (R04591, EC 6.3.2.6). Catalysed by phosphoribosylaminoimidazole carboxylase / phosphoribosylaminoimidazole-succinocarboxamide synthase: Paics.
(9) 1-(5'-Phosphoribosyl)-5-amino-4-(N-succinocarboxamide)-imidazole <=> 1-(5'-Phosphoribosyl)-5-amino-4-imidazolecarboxamide. 1-(5'-Phosphoribosyl)-5-amino-4-(N-succinocarboxamide)-imidazole <=> Fumarate + 1-(5'-Phosphoribosyl)-5-amino-4-imidazolecarboxamide (R04559, EC 4.3.2.2). Catalysed by adenylosuccinate lyase: Adsl.
(10) 1-(5'-Phosphoribosyl)-5-amino-4-imidazolecarboxamide <=> 1-(5'-Phosphoribosyl)-5-formamido-4-imidazolecarboxamide. 10-Formyltetrahydrofolate + 1-(5'-Phosphoribosyl)-5-amino-4-imidazolecarboxamide <=> Tetrahydrofolate + 1-(5'-Phosphoribosyl)-5-formamido-4-imidazolecarboxamide (R04560, EC 2.1.2.3). Catalysed by phosphoribosylaminoimidazolecarboxamide formyltransferase / IMP cyclohydrolase: 137931633.
(11) 1-(5'-Phosphoribosyl)-5-formamido-4-imidazolecarboxamide <=> IMP. IMP + H2O <=> 1-(5'-Phosphoribosyl)-5-formamido-4-imidazolecarboxamide (R01127, EC 3.5.4.10). Catalysed by phosphoribosylaminoimidazolecarboxamide formyltransferase / IMP cyclohydrolase: 137931633.

Reaction sequence 68 (genes listed for only part of it):
(1) Heparan sulfate <=> (GlcA)2 (GlcN)1 (GlcNAc)1 (LIdoA)1 (S)4. Heparan sulfate + H2O <=> Heparan sulfate + G13034 (R07811, EC 3.2.1.166). Catalysed by heparanase: Hepa (137919220).
(2) (GlcA)2 (GlcN)1 (GlcNAc)1 (LIdoA)1 (S)4 <=> (GlcA)2 (GlcN)1 (GlcNAc)1 (LIdoA)1 (S)3. G13034 + H2O <=> G13035 + Sulfate (R07812, EC 3.1.6.13). Catalysed by iduronate 2-sulfatase: Ids (137928934).
(3) (GlcA)2 (GlcN)1 (GlcNAc)1 (LIdoA)1 (S)3 <=> (GlcA)2 (GlcN)1 (GlcNAc)1 (S)3. Reaction R07813. No gene is listed for this step.
(4) (GlcA)2 (GlcN)1 (GlcNAc)1 (S)3 <=> (GlcA)2 (GlcN)1 (GlcNAc)1 (S)2. G13036 + H2O <=> G13037 + Sulfate (R07814, EC 3.10.1.1). Catalysed by N-sulfoglucosamine sulfohydrolase: Sgsh (137932374).
(5) (GlcA)2 (GlcN)1 (GlcNAc)1 (S)2 <=> (GlcA)2 (GlcNAc)2 (S)2. Acetyl-CoA + G13037 <=> CoA + G13038 (R07815, EC 2.3.1.78). Catalysed by heparan-alpha-glucosaminide N-acetyltransferase: 137925417, Hgsnat (137928835).
(6) (GlcA)2 (GlcNAc)2 (S)2 <=> (GlcA)2 (GlcNAc)1 (S)2. G13038 + H2O <=> G13039 + N-Acetyl-D-glucosamine (R07816, EC 3.2.1.50). Catalysed by alpha-N-acetylglucosaminidase: Naglu (137923685).
(7) (GlcA)2 (GlcNAc)1 (S)2 <=> (GlcA)2 (GlcNAc)1 (S)1. Reaction R07817. No gene is listed for this step.
(8) (GlcA)2 (GlcNAc)1 (S)1 <=> (GlcA)1 (GlcNAc)1 (S)1. G13040 + H2O <=> G09660 + D-Glucuronate (R07818, EC 3.2.1.31). Catalysed by beta-glucuronidase: 137933121.
(9) (GlcA)1 (GlcNAc)1 (S)1 <=> (GlcA)1 (GlcNAc)1. G09660 + H2O <=> G02632 + Sulfate (R07819, EC 3.1.6.14). Catalysed by N-acetylglucosamine-6-sulfatase: 137924077.

Reaction sequence 69:
(1) L-Glutamine <=> Carbamoyl phosphate. 2 ATP + L-Glutamine + HCO3- + H2O <=> 2 ADP + Orthophosphate + L-Glutamate + Carbamoyl phosphate (R00575, EC 6.3.5.5). Catalysed by carbamoyl-phosphate synthase / aspartate carbamoyltransferase / dihydroorotase: rudimentary (137930666).
(2) Carbamoyl phosphate <=> N-Carbamoyl-L-aspartate. Carbamoyl phosphate + L-Aspartate <=> Orthophosphate + N-Carbamoyl-L-aspartate (R01397, EC 2.1.3.2). Catalysed by carbamoyl-phosphate synthase / aspartate carbamoyltransferase / dihydroorotase: rudimentary.
(3) N-Carbamoyl-L-aspartate <=> (S)-Dihydroorotate. (S)-Dihydroorotate + H2O <=> N-Carbamoyl-L-aspartate (R01993, EC 3.5.2.3). Catalysed by carbamoyl-phosphate synthase / aspartate carbamoyltransferase / dihydroorotase: rudimentary.
(4) (S)-Dihydroorotate <=> Orotate. (S)-Dihydroorotate + Quinone <=> Orotate + Hydroquinone (R01868, EC 1.3.5.2). Catalysed by dihydroorotate dehydrogenase: Dhod (137933668).
(5) Orotate + 5-Phospho-alpha-D-ribose 1-diphosphate <=> Orotidine 5'-phosphate. Orotidine 5'-phosphate + Diphosphate <=> Orotate + 5-Phospho-alpha-D-ribose 1-diphosphate (R01870, EC 2.4.2.10). Catalysed by uridine monophosphate synthetase: r-l (137932014).
(6) Orotidine 5'-phosphate <=> UMP. Orotidine 5'-phosphate <=> UMP + CO2 (R00965, EC 4.1.1.23). Catalysed by uridine monophosphate synthetase: r-l.

Reaction sequence 70 (genes listed for only part of it):
(1) (6Z,9Z,12Z,15Z,18Z,21Z)-Tetracosahexaenoyl-CoA => (2E,6Z,9Z,12Z,15Z,18Z,21Z)-Tetracosaheptaenoyl-CoA. Reaction R07934. No gene is listed for this step.
(2) (2E,6Z,9Z,12Z,15Z,18Z,21Z)-Tetracosaheptaenoyl-CoA => (3R,6Z,9Z,12Z,15Z,18Z,21Z)-3-Hydroxytetracosahexaenoyl-CoA. (3R,6Z,9Z,12Z,15Z,18Z,21Z)-3-Hydroxytetracosahexaenoyl-CoA <=> (2E,6Z,9Z,12Z,15Z,18Z,21Z)-Tetracosaheptaenoyl-CoA + H2O (R07935, EC 4.2.1.119). Catalysed by (3R)-3-hydroxyacyl-CoA dehydrogenase / 3a,7a,12a-trihydroxy-5b-cholest-24-enoyl-CoA hydratase / enoyl-CoA hydratase 2: Mfe2 (137921801).
(3) (3R,6Z,9Z,12Z,15Z,18Z,21Z)-3-Hydroxytetracosahexaenoyl-CoA => (6Z,9Z,12Z,15Z,18Z,21Z)-3-Oxotetracosahexaenoyl-CoA. (3R,6Z,9Z,12Z,15Z,18Z,21Z)-3-Hydroxytetracosahexaenoyl-CoA + NAD+ <=> (6Z,9Z,12Z,15Z,18Z,21Z)-3-Oxotetracosahexaenoyl-CoA + NADH + H+ (R07936, EC 1.1.1.-). Catalysed by (3R)-3-hydroxyacyl-CoA dehydrogenase / 3a,7a,12a-trihydroxy-5b-cholest-24-enoyl-CoA hydratase / enoyl-CoA hydratase 2: Mfe2.
(4) (6Z,9Z,12Z,15Z,18Z,21Z)-3-Oxotetracosahexaenoyl-CoA => (4Z,7Z,10Z,13Z,16Z,19Z)-Docosahexaenoyl-CoA. (4Z,7Z,10Z,13Z,16Z,19Z)-Docosahexaenoyl-CoA + Acetyl-CoA <=> CoA + (6Z,9Z,12Z,15Z,18Z,21Z)-3-Oxotetracosahexaenoyl-CoA (R07937, EC 2.3.1.176). Catalysed by sterol carrier protein 2: ScpX (137918698), 137918853, 137919022.
(5) New starting compound: (6Z,9Z,12Z,15Z,18Z)-Tetracosapentaenoyl-CoA => (2E,6Z,9Z,12Z,15Z,18Z)-Tetracosahexaenoyl-CoA. Reaction R07950. No gene is listed for this step.
(6) (2E,6Z,9Z,12Z,15Z,18Z)-Tetracosahexaenoyl-CoA => (3R,6Z,9Z,12Z,15Z,18Z)-3-Hydroxytetracosapentaenoyl-CoA. (3R,6Z,9Z,12Z,15Z,18Z)-3-Hydroxytetracosapentaenoyl-CoA <=> (2E,6Z,9Z,12Z,15Z,18Z)-Tetracosahexaenoyl-CoA + H2O (R07951, EC 4.2.1.119). Catalysed by (3R)-3-hydroxyacyl-CoA dehydrogenase / 3a,7a,12a-trihydroxy-5b-cholest-24-enoyl-CoA hydratase / enoyl-CoA hydratase 2: Mfe2.
(7) (3R,6Z,9Z,12Z,15Z,18Z)-3-Hydroxytetracosapentaenoyl-CoA => (6Z,9Z,12Z,15Z,18Z)-3-Oxotetracosapentaenoyl-CoA. (3R,6Z,9Z,12Z,15Z,18Z)-3-Hydroxytetracosapentaenoyl-CoA + NAD+ <=> (6Z,9Z,12Z,15Z,18Z)-3-Oxotetracosapentaenoyl-CoA + NADH + H+ (R07952, EC 1.1.1.-). Catalysed by (3R)-3-hydroxyacyl-CoA dehydrogenase / 3a,7a,12a-trihydroxy-5b-cholest-24-enoyl-CoA hydratase / enoyl-CoA hydratase 2: Mfe2.
(8) (6Z,9Z,12Z,15Z,18Z)-3-Oxotetracosapentaenoyl-CoA => (4Z,7Z,10Z,13Z,16Z)-Docosapentaenoyl-CoA. (4Z,7Z,10Z,13Z,16Z)-Docosapentaenoyl-CoA + Acetyl-CoA <=> CoA + (6Z,9Z,12Z,15Z,18Z)-3-Oxotetracosapentaenoyl-CoA (R07953, EC 2.3.1.176). Catalysed by sterol carrier protein 2: ScpX, 137918853, 137919022.

Reaction sequence 71 (genes listed for only part of it):
(1) (25S)-3alpha,7alpha,12alpha-Trihydroxy-5beta-cholestan-26-oyl-CoA <=> (24E)-3alpha,7alpha,12alpha-Trihydroxy-5beta-cholest-24-enoyl-CoA. Reaction R08735. No gene is listed for this step.
(2) (24E)-3alpha,7alpha,12alpha-Trihydroxy-5beta-cholest-24-enoyl-CoA <=> (24R,25R)-3alpha,7alpha,12alpha,24-Tetrahydroxy-5beta-cholestanoyl-CoA. (24R,25R)-3alpha,7alpha,12alpha,24-Tetrahydroxy-5beta-cholestanoyl-CoA <=> (24E)-3alpha,7alpha,12alpha-Trihydroxy-5beta-cholest-24-enoyl-CoA + H2O (R04813, EC 4.2.1.107). Catalysed by (3R)-3-hydroxyacyl-CoA dehydrogenase / 3a,7a,12a-trihydroxy-5b-cholest-24-enoyl-CoA hydratase / enoyl-CoA hydratase 2: Mfe2.
(3) (24R,25R)-3alpha,7alpha,12alpha,24-Tetrahydroxy-5beta-cholestanoyl-CoA <=> 3alpha,7alpha,12alpha-Trihydroxy-5beta-24-oxocholestanoyl-CoA. (24R,25R)-3alpha,7alpha,12alpha,24-Tetrahydroxy-5beta-cholestanoyl-CoA + NAD+ <=> 3alpha,7alpha,12alpha-Trihydroxy-5beta-24-oxocholestanoyl-CoA + NADH + H+ (R04812, EC 1.1.1.-). Catalysed by (3R)-3-hydroxyacyl-CoA dehydrogenase / 3a,7a,12a-trihydroxy-5b-cholest-24-enoyl-CoA hydratase / enoyl-CoA hydratase 2: Mfe2.
(4) 3alpha,7alpha,12alpha-Trihydroxy-5beta-24-oxocholestanoyl-CoA <=> Choloyl-CoA. Propanoyl-CoA + Choloyl-CoA <=> CoA + 3alpha,7alpha,12alpha-Trihydroxy-5beta-24-oxocholestanoyl-CoA (R03719, EC 2.3.1.176). Catalysed by sterol carrier protein 2: ScpX, 137918853, 137919022.
(5) New starting compound: (25S)-3alpha,7alpha-Dihydroxy-5beta-cholestanoyl-CoA <=> (24E)-3alpha,7alpha-Dihydroxy-5beta-cholest-24-enoyl-CoA. Reaction R08740. No gene is listed for this step.
(6) (24E)-3alpha,7alpha-Dihydroxy-5beta-cholest-24-enoyl-CoA <=> (24R,25R)-3alpha,7alpha,24-Trihydroxy-5beta-cholestanoyl-CoA. (24E)-3alpha,7alpha-Dihydroxy-5beta-cholest-24-enoyl-CoA + H2O <=> (24R,25R)-3alpha,7alpha,24-Trihydroxy-5beta-cholestanoyl-CoA (R04809, EC 4.2.1.107). Catalysed by (3R)-3-hydroxyacyl-CoA dehydrogenase / 3a,7a,12a-trihydroxy-5b-cholest-24-enoyl-CoA hydratase / enoyl-CoA hydratase 2: Mfe2.
(7) (24R,25R)-3alpha,7alpha,24-Trihydroxy-5beta-cholestanoyl-CoA <=> 3alpha,7alpha-Dihydroxy-5beta-24-oxocholestanoyl-CoA. (24R,25R)-3alpha,7alpha,24-Trihydroxy-5beta-cholestanoyl-CoA + NAD+ <=> 3alpha,7alpha-Dihydroxy-5beta-24-oxocholestanoyl-CoA + NADH + H+ (R04810, EC 1.1.1.-). Catalysed by (3R)-3-hydroxyacyl-CoA dehydrogenase / 3a,7a,12a-trihydroxy-5b-cholest-24-enoyl-CoA hydratase / enoyl-CoA hydratase 2: Mfe2.
(8) 3alpha,7alpha-Dihydroxy-5beta-24-oxocholestanoyl-CoA <=> Chenodeoxycholoyl-CoA. Propanoyl-CoA + Chenodeoxycholoyl-CoA <=> CoA + 3alpha,7alpha-Dihydroxy-5beta-24-oxocholestanoyl-CoA (R04811, EC 2.3.1.176). Catalysed by sterol carrier protein 2: ScpX, 137918853, 137919022.

Reaction sequence 72 (genes listed for only part of it):
(1) L-Glutamyl-tRNA(Glu) <=> (S)-4-Amino-5-oxopentanoate. Reaction R04109. No gene is listed for this step.
(2) (S)-4-Amino-5-oxopentanoate <=> 5-Aminolevulinate. Reaction R02272. No gene is listed for this step.
(3) 5-Aminolevulinate <=> Porphobilinogen. Reaction R00036 (Hsc70-3), as in step 2 of reaction sequence 14.
(4) Porphobilinogen <=> Hydroxymethylbilane. Reaction R00084 (l(3)02640), as in step 3 of reaction sequence 14.
(5) Hydroxymethylbilane <=> Uroporphyrinogen III. Reaction R03165 (Uros1), as in step 4 of reaction sequence 14.
(6) Uroporphyrinogen III <=> Coproporphyrinogen III. Reaction R03197 (Urod), as in step 5 of reaction sequence 14.
(7) Coproporphyrinogen III <=> Coproporphyrin III. Coproporphyrinogen III + 3 Oxygen <=> Coproporphyrin III + 3 Hydrogen peroxide (R04178, EC 1.3.3.15). Catalysed by protoporphyrinogen/coproporphyrinogen III oxidase: Ppox.
(8) Coproporphyrin III <=> Fe-coproporphyrin III. Fe-coproporphyrin III + 2 H+ <=> Coproporphyrin III + Fe2+ (R11329, EC 4.99.1.9). Catalysed by protoporphyrin/coproporphyrin ferrochelatase: FeCH.
(9) Fe-coproporphyrin III <=> Heme. Reaction R11522. No gene is listed for this step.

Reaction sequence 73 (genes listed for only part of it):
(1) L-Tryptophan <=> L-Formylkynurenine. L-Tryptophan + Oxygen <=> L-Formylkynurenine (R00678, EC 1.13.11.11). Catalysed by tryptophan 2,3-dioxygenase: vermilion (137923677).
(2) L-Formylkynurenine <=> L-Kynurenine. L-Formylkynurenine + H2O <=> Formate + L-Kynurenine (R01959, EC 3.5.1.9). Catalysed by arylformamidase: KFase (137929701).
(3) L-Kynurenine <=> 3-Hydroxy-L-kynurenine. L-Kynurenine + Oxygen + NADPH + H+ <=> 3-Hydroxy-L-kynurenine + NADP+ + H2O (R01960, EC 1.14.13.9). Catalysed by kynurenine 3-monooxygenase: cn (137930127).
(4) 3-Hydroxy-L-kynurenine <=> 3-Hydroxyanthranilate. 3-Hydroxy-L-kynurenine + H2O <=> 3-Hydroxyanthranilate + L-Alanine (R02668, EC 3.7.1.3). Catalysed by kynureninase: Kynu (137923452).
(5) 3-Hydroxyanthranilate <=> 2-Amino-3-carboxymuconate semialdehyde. Reaction R02665. No gene is listed for this step.
(6) 2-Amino-3-carboxymuconate semialdehyde <=> Quinolinate. Quinolinate + H2O <=> 2-Amino-3-carboxymuconate semialdehyde (R04293). Non-enzymatic.
(7) Quinolinate <=> Nicotinate D-ribonucleotide. Reaction R03348. No gene is listed for this step.
(8) Nicotinate D-ribonucleotide <=> Deamino-NAD+. ATP + Nicotinate D-ribonucleotide <=> Diphosphate + Deamino-NAD+ (R03005, EC 2.7.7.1, 2.7.7.18). Catalysed by nicotinamide mononucleotide adenylyltransferase: Nmnat (137926020).
(9) Deamino-NAD+ <=> NAD+. ATP + Deamino-NAD+ + L-Glutamine + H2O <=> AMP + Diphosphate + NAD+ + L-Glutamate (R00257, EC 6.3.5.1). Catalysed by NAD+ synthase (glutamine-hydrolysing): Nadsyn (137928688).

Reaction sequence 74 (genes listed for only part of it):
(1) Keratan sulfate <=> (Gal)2 (GlcNAc)2 (S)3. Reaction R07805. No gene is listed for this step.
(2) (Gal)2 (GlcNAc)2 (S)3 <=> (Gal)2 (GlcNAc)2 (S)2. Reaction R07806. No gene is listed for this step.
(3) (Gal)2 (GlcNAc)2 (S)2 <=> (Gal)1 (GlcNAc)2 (S)2. G01977 + H2O <=> G13073 + D-Galactose (R07807, EC 3.2.1.23). Catalysed by beta-galactosidase: 137930669.
(4) (Gal)1 (GlcNAc)2 (S)2 <=> (Gal)1 (GlcNAc)2 (S)1. G13073 + H2O <=> G13074 + Sulfate (R07808, EC 3.1.6.14). Catalysed by N-acetylglucosamine-6-sulfatase: 137924077.
(5) (Gal)1 (GlcNAc)2 (S)1 <=> (Gal)1 (GlcNAc)1 (S)1. G13074 + H2O <=> G01391 + N-Acetyl-D-glucosamine (R07809, EC 3.2.1.52). Catalysed by hexosaminidase: Hexo2 (137919180), 137921803, Hexo1 (137932598).
  Alternative to steps 4-5: (Gal)1 (GlcNAc)2 (S)2 <=> (Gal)1 (GlcNAc)1 (S)1. G13073 + H2O <=> G01391 + N-Acetyl-D-glucosamine 6-sulfate (R07810, EC 3.2.1.52). Catalysed by hexosaminidase: Hexo2, 137921803, Hexo1.

Reaction sequence 75:
(1) Octanoyl-[acp] <=> [Lipoyl-carrier protein E2]-N6-octanoyl-L-lysine. Octanoyl-[acp] + Lipoyl-carrier protein E2 <=> [Lipoyl-carrier protein E2]-N6-octanoyl-L-lysine + Acyl-carrier protein (R12427, EC 2.3.1.181). Catalysed by lipoyltransferase 1: Lipt1.
(2) [Lipoyl-carrier protein E2]-N6-octanoyl-L-lysine <=> Enzyme N6-(dihydrolipoyl)lysine. [Lipoyl-carrier protein E2]-N6-octanoyl-L-lysine + [Fe-S] cluster scaffold protein carrying a [4Fe-4S]2+ cluster + 2 S-Adenosyl-L-methionine + 2 Reduced [2Fe-2S] ferredoxin + 8 H+ <=> Enzyme N6-(dihydrolipoyl)lysine + [Fe-S] cluster scaffold protein + 2 Hydrogen sulfide + 4 Fe2+ + 2 L-Methionine + 2 5'-Deoxyadenosine + 2 Oxidized [2Fe-2S] ferredoxin (R12423, EC 2.8.1.8). Catalysed by lipoyl synthase: Las.
(3) From the substrate of step 1: Octanoyl-[acp] <=> [Glycine cleavage system H]-N6-octanoyl-L-lysine. Reaction R12428 (Lipt2), as in step 1 of reaction sequence 54.
(4) [Glycine cleavage system H]-N6-octanoyl-L-lysine <=> Dihydrolipoylprotein. Reaction R12424 (Las), as in step 2 of reaction sequence 54.

Reaction sequence 76 (genes listed for only part of it):
(1) 1D-myo-Inositol 1,3,4,5-tetrakisphosphate <=> 1D-myo-Inositol 1,3,4-trisphosphate. 1D-myo-Inositol 1,3,4,5-tetrakisphosphate + H2O <=> 1D-myo-Inositol 1,3,4-trisphosphate + Orthophosphate (R03430, EC 3.1.3.56). Catalysed by inositol polyphosphate 5-phosphatase INPP5A: 5PtaseI (137925924); inositol polyphosphate 5-phosphatase INPP5J/K: 137933328.
(2) 1D-myo-Inositol 1,3,4-trisphosphate <=> D-myo-Inositol 3,4-bisphosphate. 1D-myo-Inositol 1,3,4-trisphosphate + H2O <=> D-myo-Inositol 3,4-bisphosphate + Orthophosphate (R03427, EC 3.1.3.57). Catalysed by inositol polyphosphate 1-phosphatase: Ipp (137931649).
(3) D-myo-Inositol 3,4-bisphosphate <=> 1D-myo-Inositol 3-phosphate. Reaction R04372. No gene is listed for this step.
(4) 1D-myo-Inositol 3-phosphate <=> myo-Inositol. 1D-myo-Inositol 3-phosphate + H2O <=> myo-Inositol + Orthophosphate (R01187, EC 3.1.3.25). Catalysed by myo-inositol-1(or 4)-monophosphatase: 137932215.

Reaction sequence 77 (genes listed for only part of it):
(1) L-Tyrosine <=> 3,4-Dihydroxy-L-phenylalanine. Tetrahydrobiopterin + L-Tyrosine + Oxygen <=> 3,4-Dihydroxy-L-phenylalanine + Dihydrobiopterin + H2O (R01815, EC 1.14.16.2). Catalysed by tyrosine 3-monooxygenase: ple (137920984).
(2) 3,4-Dihydroxy-L-phenylalanine <=> Dopamine. 3,4-Dihydroxy-L-phenylalanine <=> Dopamine + CO2 (R02080, EC 4.1.1.28). Catalysed by aromatic-L-amino-acid/L-tryptophan decarboxylase: 137922049, amd (137922503).
(3) Dopamine <=> L-Noradrenaline. Dopamine + 2 Ascorbate + Oxygen <=> L-Noradrenaline + 2 Monodehydroascorbate + H2O (R02535, EC 1.14.17.1). Catalysed by dopamine beta-monooxygenase: Tbh (137933494).
(4) L-Noradrenaline <=> L-Adrenaline. Reaction R02533. No gene is listed for this step.

Reaction sequence 78 (genes listed for only part of it):
(1) Dermatan sulfate <=> (GalNAc)2 (GlcA)1 (LIdoA)1 (S)3. Reaction R07820. No gene is listed for this step.
(2) (GalNAc)2 (GlcA)1 (LIdoA)1 (S)3 <=> (GalNAc)2 (GlcA)1 (LIdoA)1 (S)2. G13041 + H2O <=> G13042 + Sulfate (R07821, EC 3.1.6.13). Catalysed by iduronate 2-sulfatase: Ids.
(3) (GalNAc)2 (GlcA)1 (LIdoA)1 (S)2 <=> (GalNAc)2 (GlcA)1 (S)2. Reaction R07822. No gene is listed for this step.
(4) (GalNAc)2 (GlcA)1 (S)2 <=> (GalNAc)2 (GlcA)1 (S)1. G12336 + H2O <=> G13043 + Sulfate (R07823, EC 3.1.6.12). Catalysed by arylsulfatase B: 137931584.
(5) (GalNAc)2 (GlcA)1 (S)1 <=> DWA-2. G13043 + H2O <=> DWA-2 + N-Acetylgalactosamine (R07824, EC 3.2.1.35). Catalysed by hyaluronoglucosaminidase: 137924467.

Reaction sequence 79 (genes listed for only part of it):
(1) D-Glucose 1-phosphate <=> UDP-glucose. Reaction R00289 (UGP), as in step 3 of reaction sequence 50.
(2) UDP-glucose <=> Amylose. UDP-glucose + Amylose <=> UDP + Amylose (R00292, EC 2.4.1.11). Catalysed by glycogen synthase: Glys (137922777).
(3) From the substrate of step 1: D-Glucose 1-phosphate <=> ADP-glucose. Reaction R00948. No gene is listed for this step.
(4) ADP-glucose <=> Amylose. Reaction R02421. No gene is listed for this step.
(5) Amylose <=> Starch (R02110, EC 2.4.1.18). Catalysed by 1,4-alpha-glucan branching enzyme: AGBE (137918716).

Reaction sequence 80 (genes listed for only part of it):
(1) (Gal)2 (GlcA)1 (Xyl)1 (Ser)1 <=> (Gal)2 (GalNAc)1 (GlcA)1 (Xyl)1 (Ser)1. Reaction R05929. No gene is listed for this step.
(2) (Gal)2 (GalNAc)1 (GlcA)1 (Xyl)1 (Ser)1 <=> (Gal)2 (GalNAc)1 (GlcA)2 (Xyl)1 (Ser)1. UDP-D-glucuronate + G00158 <=> UDP + G00159 (R05931, EC 2.4.1.226). Catalysed by chondroitin polymerizing factor: Chpf (137925402); chondroitin sulfate synthase: Chsy (137923260).

This pathway is Metabolic pathways - Battus philenor (pipe-vine swallowtail).
KEGG pathway bphi01100
